AGORA2 Escherichia coli P0302293 3: Ascorbate and aldarate metabolism
Organism: Escherichia coli P0302293 3
6 reactions and 4 genes.

1. L-ascorbate 6-phosphate lactonase, EC 3.1.1.-
   L-ascorbate-6-phosphate + H2O => 3-keto-L-gulonate-6-phosphate + H+  (cytosol)
   Genes: ECP03022933_RS22840
   MetaNetX MNXR68413

2. galactarate dehydratase, EC 4.2.1.42
   D-Galactarate => 5-Dehydro-4-deoxy-D-glucarate + H2O  (cytosol)
   Genes: ECP03022933_RS17395
   MetaNetX MNXR2498

3. 5-dehydro-4-deoxyglucarate aldolase, EC 4.1.2.20
   5-Dehydro-4-deoxy-D-glucarate => 2-Hydroxy-3-oxopropanoate + Pyruvate  (cytosol)
   Genes: ECP03022933_RS17385
   MetaNetX MNXR2674

4. 2-dehydro-3-deoxyglucarate aldolase (EC 4.1.2.20)
   2-Hydroxy-3-oxopropanoate + Pyruvate <=> 2-Dehydro-3-deoxy-D-glucarate  (cytosol)
   Genes: ECP03022933_RS17385
   MetaNetX MNXR6097

5. glucarate dehydratase, EC 4.2.1.40
   D-glucarate(2-) => 5-Dehydro-4-deoxy-D-glucarate + H2O  (cytosol)
   Genes: ECP03022933_RS15305
   MetaNetX MNXR2675

6. D-glucarate hydro-lyase, EC 4.2.1.40
   D-glucarate(2-) => 2-Dehydro-3-deoxy-D-glucarate + H2O  (cytosol)
   Genes: ECP03022933_RS15305
   MetaNetX MNXR17798